One subsystem of D3R19 (sirno/niche_expansion_data), a genome-scale metabolic model of an organism or community that the file does not name: 16 reactions and 7 genes.
The model file names no subsystems; reactions are grouped by the subsystem or pathway that their identifiers have in BiGG, VMH, KEGG or MetaCyc, so a group may be only a fragment of its pathway.

reaction | equation | compartment | EC | gene rule | PMID
Lysine oxygenase | L-Lysine + O2 → CO2 + H+ + H2O + 5-Aminopentanamide | cytosol | 1.13.12.2 | - | -
APENTAMAH | H2O + 5-Aminopentanamide → 5-Aminopentanoate + Ammonia | cytosol | 3.5.1.30 | SEED_fig_6666666_289145_peg_2038 | -
5-aminopentanoate:2-oxoglutarate aminotransferase | 2-Oxoglutarate + 5-Aminopentanoate ⇌ L-Glutamate + 5-Oxopentanoate | cytosol | 2.6.1.48 | - | -
2 aminoadipate transaminase | L-Glutamate + 2 Oxoadipate ⇌ 2-Oxoglutarate + L 2 Aminoadipate | cytosol | 2.6.1.39 | - | -
Glutarate-semialdehyde:NAD+ oxidoreductase | H2O + NAD+ + 5-Oxopentanoate → 2 H+ + NADH + Glutarate | cytosol | 1.2.1.20 | SEED_fig_6666666_289145_peg_1123 or SEED_fig_6666666_289145_peg_2806 | -
Glutaryl-CoA synthetase | ATP + CoA + Glutarate → ADP + Phosphate + Glutaryl-CoA | cytosol | 6.2.1.6 | SEED_fig_6666666_289145_peg_2837 | -
Glutaryl-CoA dehydrogenase (citosol) | FAD + H+ + Glutaryl-CoA → Crotonoyl-CoA + CO2 + FADH2 | cytosol | 1.3.99.7 | SEED_fig_6666666_289145_peg_2076 | -
Lysine racemase | L-Lysine ⇌ D-Lysine | cytosol | 5.1.1.9 | - | -
D Lysinepyruvate aminotransferase | Pyruvate + D-Lysine ⇌ D-Alanine + 6-Amino-2-oxohexanoate | cytosol | - | - | -
PPD2CSPp spontaneous cyclization reaction | 6-Amino-2-oxohexanoate ⇌ H2O + Delta1-Piperideine-2-carboxylate | cytosol | - | - | -
L PipecolateNADP 2 oxidoreductase | H+ + NADPH + Delta1-Piperideine-2-carboxylate → NADP+ + L-Pipecolate | cytosol | 1.5.1.21 | - | -
L Pipecolateoxygen 1 6 oxidoreductase | O2 + L-Pipecolate → H+ + Hydrogen peroxide + 2,3,4,5-Tetrahydropyridine-2-carboxylate | cytosol | 1.5.3.7 | - | -
AAPSAS | H+ + H2O + 2,3,4,5-Tetrahydropyridine-2-carboxylate ⇌ L 2 Aminoadipate 6 semialdehyde | cytosol | 1.2.1.31, 1.4.1.18 | - | -
L-aminoadipate-semialdehyde dehydrogenase (NADH) | H2O + NAD+ + L 2 Aminoadipate 6 semialdehyde → 2 H+ + NADH + L 2 Aminoadipate | cytosol | 1.2.1.31 | SEED_fig_6666666_289145_peg_3374 | -
2 Oxoadipatelipoamde 2 oxidoreductase decarboxylating and acceptor succinylating | H+ + 2 Oxoadipate + Lipoamide → CO2 + S-Glutaryldihydrolipoamide | cytosol | 1.2.4.2 | - | -
Glutaryl CoAdihydrolipoamide S succinyltransferase | CoA + S-Glutaryldihydrolipoamide → Dihydrolipoamide + Glutaryl-CoA | cytosol | 2.3.1.61 | SEED_fig_6666666_289145_peg_3237 | -

Genes: SEED_fig_6666666_289145_peg_3374, SEED_fig_6666666_289145_peg_2038, SEED_fig_6666666_289145_peg_2837, SEED_fig_6666666_289145_peg_3237, SEED_fig_6666666_289145_peg_2076, SEED_fig_6666666_289145_peg_1123, SEED_fig_6666666_289145_peg_2806

Subsystem: Lysine metabolism